Path2Models BMID000000140296: Cysteine and methionine metabolism
Organism: Paludibacter propionicigenes (strain DSM 17365 / JCM 13257 / WB4)
28 reactions and 38 genes.
The model assigns no subsystems; reactions are grouped by the KEGG pathway of their KEGG reaction, so a group may be only a fragment of its pathway. Arrows are two-way because the pipeline did not curate directions.

- ATP + L-aspartate(1-) <-> 4-phosphonato-L-aspartic acid(2-) + ADP in the intracellular. ATP:L-aspartate 4-phosphotransferase (EC 2.7.2.4), encoded by Palpr_0165 or Palpr_0234 or Palpr_2973 or MetaCyc_GHIQ_244_MONOMER or MetaCyc_GHIQ_3037_MONOMER.
- H(+) + 4-phosphonato-L-aspartic acid(2-) + NADPH <-> L-aspartate 4-semialdehyde + NADP(+) + phosphate in the intracellular. L-Aspartate-4-semialdehyde:NADP+ oxidoreductase (phosphorylating) (EC 1.2.1.11), encoded by Palpr_2098 or MetaCyc_GHIQ_2151_MONOMER.
- H(+) + NADH(2-) + L-aspartate 4-semialdehyde <-> L-homoserine zwitterion + NAD(+) in the intracellular. L-Homoserine:NAD+ oxidoreductase (EC 1.1.1.3), encoded by Palpr_0165.
- H(+) + L-aspartate 4-semialdehyde + NADPH <-> L-homoserine zwitterion + NADP(+) in the intracellular. L-homoserine:NADP+ oxidoreductase (EC 1.1.1.3), encoded by Palpr_0165 or MetaCyc_GHIQ_174_MONOMER.
- CoA + O-succinyl-L-homoserinate(1-) <-> L-homoserine zwitterion + succinyl-CoA(5-) in the intracellular. Succinyl-CoA:L-homoserine O-succinyltransferase (EC 2.3.1.46), encoded by Palpr_0193.
- adenine + 5-S-methyl-5-thio-alpha-D-ribofuranose <-> 5'-S-methyl-5'-thioadenosine + H2O in the intracellular. Methylthioadenosine methylthioribohydrolase (EC 3.2.2.16, 3.2.2.9), encoded by Palpr_0647.
- H2O + L-cystathionine dizwitterion <-> homocysteine zwitterion + NH4(+) + pyruvate in the intracellular. L-cystathionine L-homocysteine-lyase (deaminating; pyruvate-forming) (EC 4.4.1.8), encoded by Palpr_1351 or MetaCyc_GHIQ_2646_MONOMER.
- L-methionine zwitterion + (6S)-5,6,7,8-tetrahydrofolate <-> homocysteine zwitterion + 5-methyltetrahydrofolate(2-) in the intracellular. 5-Methyltetrahydrofolate:L-homocysteine S-methyltransferase (EC 2.1.1.13, 2.1.1.14), encoded by Palpr_1747 or MetaCyc_GHIQ_1791_MONOMER or MetaCyc_GHIQ_2036_MONOMER.
- S-adenosyl-L-homocysteine + H2O <-> homocysteine zwitterion + adenosine in the intracellular. S-Adenosyl-L-homocysteine hydrolase (EC 3.3.1.1), encoded by Palpr_2392 or MetaCyc_GHIQ_2449_MONOMER.
- O-acetyl-L-homoserine zwitterion + hydrogen sulfide <-> homocysteine zwitterion + acetate in the intracellular. O-acetyl-L-homoserine:hydrogen sulfide S-(3-amino-3-carboxypropyl)transferase (EC 2.5.1.49, 4.2.99.10, 4.2.99.8), encoded by Palpr_1214 or Palpr_1609 or Palpr_2586.
- acetate + L-cysteine zwitterion <-> O-acetyl-L-serine zwitterion + hydrogen sulfide in the intracellular. O3-acetyl-L-serine:hydrogen-sulfide 2-amino-2-carboxyethyltransferase (EC 2.5.1.47, 2.5.1.49, 2.5.1.65, 4.2.99.8), encoded by Palpr_1589 or Palpr_2587 or MetaCyc_GHIQ_1628_MONOMER or MetaCyc_GHIQ_1647_MONOMER or MetaCyc_GHIQ_1648_MONOMER or MetaCyc_GHIQ_2646_MONOMER or MetaCyc_GHIQ_2647_MONOMER.
- CoA + O-acetyl-L-serine zwitterion <-> acetyl-CoA(4-) + L-serine in the intracellular. acetyl-CoA:L-serine O-acetyltransferase (EC 2.3.1.30), encoded by Palpr_1595 or Palpr_2320 or Palpr_2398 or MetaCyc_GHIQ_1634_MONOMER or MetaCyc_GHIQ_2455_MONOMER.
- 2-aminoacrylic acid + H2O <-> L-serine in the intracellular. L-Serine hydro-lyase (EC 4.3.1.17), encoded by Palpr_0296.
- H(+) + S-sulfo-L-cysteine + acetate <-> trioxidosulfanidosulfate(1-) + O-acetyl-L-serine zwitterion in the intracellular. O3-Acetyl-L-serine acetate-lyase (adding hydrogen sulfide) (EC 2.5.1.47, 2.5.1.48), encoded by MetaCyc_GHIQ_1628_MONOMER or MetaCyc_GHIQ_1647_MONOMER or MetaCyc_GHIQ_1648_MONOMER or MetaCyc_GHIQ_2646_MONOMER or MetaCyc_GHIQ_2647_MONOMER.
- H(+) + thioredoxin + trioxidosulfanidosulfate(1-) + O-acetyl-L-homoserine zwitterion <-> homocysteine zwitterion + thioredoxin disulfide + acetate + HSO(3)(-) in the intracellular. O-acetyl-L-homoserine acetate-lyase (L-homocysteine forming) (EC 2.5.1.49), encoded by Palpr_1214 or Palpr_1609 or Palpr_2586.
- H(+) + S-adenosyl-L-homocysteine + L-methionine zwitterion <-> homocysteine zwitterion + S-adenosyl-L-methionine in the intracellular. S-Adenosyl-L-methionine:L-homocysteine S-methyltransferase (EC 2.1.1.-, 2.1.1.10), encoded by Palpr_1747.
- H2O + ATP + L-methionine zwitterion <-> diphosphate(3-) + S-adenosyl-L-methionine + phosphate in the intracellular. ATP:L-methionine S-adenosyltransferase (EC 2.5.1.6), encoded by Palpr_1236 or MetaCyc_GHIQ_1265_MONOMER.
- homocysteine zwitterion + betaine <-> N,N-dimethylglycine zwitterion + L-methionine zwitterion in the intracellular. Trimethylaminoacetate:L-homosysteine S-methyltransferase (EC 2.1.1.5), encoded by Palpr_1747.
- homocysteine zwitterion + 5-methyltetrahydropteroyltri-L-glutamate(4-) <-> tetrahydropteroyltri-L-glutamate(4-) + L-methionine zwitterion in the intracellular. 5-Methyltetrahydropteroyltri-L-glutamate:L-homocysteine S-methyltransferase (EC 2.1.1.14), encoded by Palpr_1747.
- homocysteine zwitterion + (S)-4,5-dihydroxypentane-2,3-dione <-> S-(5-deoxy-D-ribos-5-yl)-L-homocysteine zwitterion in the intracellular. S-(5-deoxy-D-ribos-5-yl)-L-homocysteine homocysteine-lyase [(4S)-4,5-dihydroxypentan-2,3-dione-forming] (EC 4.4.1.21), no gene assigned.
- adenine + S-(5-deoxy-D-ribos-5-yl)-L-homocysteine zwitterion <-> S-adenosyl-L-homocysteine + H2O in the intracellular. S-Adenosyl-L-homocysteine homocysteinylribohydrolase (EC 3.2.2.9), encoded by Palpr_0647 or MetaCyc_GHIQ_662_MONOMER.
- H2O + L-cysteine zwitterion <-> H(+) + NH4(+) + pyruvate + hydrogen sulfide in the intracellular. L-Cysteine hydrogen-sulfide-lyase (deaminating; pyruvate-forming) (EC 4.1.99.1, 4.4.1.1, 4.4.1.8), encoded by Palpr_1351.
- H2O + L-cystine zwitterion <-> NH4(+) + pyruvate + 3-disulfanyl-L-alanine zwitterion in the intracellular. L-Cystine L-Cysteine-lyase (deaminating) (EC 4.4.1.1, 4.4.1.8), encoded by Palpr_1351.
- 2-oxoglutarate + L-cysteate(1-) <-> 3-sulfonatopyruvate(2-) + L-glutamate in the intracellular. L-cysteate:2-oxoglutarate aminotransferase (EC 2.6.1.1), encoded by Palpr_1065 or Palpr_2603 or MetaCyc_GHIQ_2663_MONOMER.
- 2-oxoglutarate + 3-sulfino-L-alanine <-> 3-sulfinyl-pyruvate + L-glutamate in the intracellular. 3-sulfino-L-alanine:2-oxoglutarate aminotransferase (EC 2.6.1.-, 2.6.1.1), encoded by Palpr_1065 or Palpr_2603.
- 2-oxoglutarate + L-cysteine zwitterion <-> 3-mercaptopyruvate + L-glutamate in the intracellular. L-Cysteine:2-oxoglutarate aminotransferase (EC 2.6.1.1, 2.6.1.3), encoded by Palpr_1065 or Palpr_2603.
- 2-oxoglutarate + L-cysteine zwitterion <-> 3-mercaptopyruvate + glutamate(1-) in the intracellular. L-cysteine:2-oxoglutarate aminotransferase (EC 2.6.1.1), encoded by Palpr_1065 or Palpr_2603.
- H(+) + succinate(2-) + L-cystathionine dizwitterion <-> L-cysteine zwitterion + O-succinyl-L-homoserinate(1-) in the intracellular. O-Succinyl-L-homoserine succinate-lyase (adding cysteine) (EC 2.5.1.48, 4.2.99.9), no gene assigned.